blankName (saracardoso/Metabolic_Models): Fatty acid activation (cytosolic)
Organism: Homo sapiens
67 reactions and 17 genes.

- AMP + butyryl-CoA + PPi <=> ATP + butyrate + CoA in the cytosol. MAR00156 (EC 6.2.1.2), encoded by ACSM3 or ACSM2B or ACSM1 or ACSM5 or ACSM2A or ACSM4. KEGG R01176; MetaNetX MNXR106508.
- AMP + pentanoyl-CoA + PPi <=> ATP + CoA + valeric acid in the cytosol. MAR00165 (EC 6.2.1.2), encoded by ACSM3 or ACSM2B or ACSM1 or ACSM5 or ACSM2A or ACSM4.
- AMP + hexanoyl-CoA + PPi <=> ATP + CoA + hexanoic acid in the cytosol. MAR00168 (EC 6.2.1.2), encoded by ACSM3 or ACSM2B or ACSM1 or ACSM5 or ACSM2A or ACSM4.
- AMP + heptanoyl-CoA + PPi => ATP + CoA + heptylic acid in the cytosol. MAR00171 (EC 6.2.1.2), encoded by ACSM3 or ACSM2B or ACSM1 or ACSM5 or ACSM2A or ACSM4. Closed in the default model.
- AMP + octanoyl-CoA + PPi <=> ATP + CoA + octanoic acid in the cytosol. MAR00174 (EC 6.2.1.2), encoded by ACSM3 or ACSM2B or ACSM1 or ACSM5 or ACSM2A or ACSM4.
- AMP + nonanoyl-CoA + PPi => ATP + CoA + nonanoic acid in the cytosol. MAR00177 (EC 6.2.1.2), encoded by ACSM3 or ACSM2B or ACSM1 or ACSM5 or ACSM2A or ACSM4. Closed in the default model.
- AMP + decanoyl-CoA + PPi <=> ATP + CoA + decanoic acid in the cytosol. MAR00180 (EC 6.2.1.2), encoded by ACSM3 or ACSM2B or ACSM1 or ACSM5 or ACSM2A or ACSM4.
- AMP + PPi + undecanoyl-CoA => ATP + CoA + undecylic acid in the cytosol. MAR00184 (EC 6.2.1.2), encoded by ACSM3 or ACSM2B or ACSM1 or ACSM5 or ACSM2A or ACSM4. Closed in the default model.
- AMP + lauroyl-CoA + PPi => ATP + CoA + lauric acid in the cytosol. MAR00188 (EC 6.2.1.3), encoded by ACSL4 or ACSBG1 or ACSL3 or ACSBG2 or SLC27A2 or ACSL1 or ACSL6 or ACSL5 or MEIKIN. Closed in the default model.
- AMP + PPi + tridecanoyl-CoA <=> ATP + CoA + tridecylic acid in the cytosol. MAR00192 (EC 6.2.1.3), encoded by ACSL4 or ACSBG1 or ACSL3 or ACSBG2 or SLC27A2 or ACSL1 or ACSL6 or ACSL5 or MEIKIN.
- AMP + myristoyl-CoA + PPi <=> ATP + CoA + myristic acid in the cytosol. MAR00196 (EC 6.2.1.3), encoded by ACSL4 or ACSBG1 or ACSL3 or ACSBG2 or SLC27A2 or ACSL1 or ACSL6 or ACSL5 or MEIKIN. MetaNetX MNXR99145.
- (9E)-tetradecenoic acid + ATP + CoA <=> (9E)-tetradecenoyl-CoA + AMP + PPi in the cytosol. MAR00200 (EC 6.2.1.3), encoded by ACSL4 or ACSBG1 or ACSL3 or ACSBG2 or SLC27A2 or ACSL1 or ACSL6 or ACSL5 or MEIKIN.
- (7Z)-tetradecenoic acid + ATP + CoA <=> (7Z)-tetradecenoyl-CoA + AMP + PPi in the cytosol. MAR00204 (EC 6.2.1.3), encoded by ACSL4 or ACSBG1 or ACSL3 or ACSBG2 or SLC27A2 or ACSL1 or ACSL6 or ACSL5 or MEIKIN.
- 5-tetradecenoyl-CoA + AMP + PPi <=> ATP + CoA + physeteric acid in the cytosol. MAR00209 (EC 6.2.1.3), encoded by ACSL4 or ACSBG1 or ACSL3 or ACSBG2 or SLC27A2 or ACSL1 or ACSL6 or ACSL5 or MEIKIN.
- AMP + pentadecanoyl-CoA + PPi <=> ATP + CoA + pentadecylic acid in the cytosol. MAR00213 (EC 6.2.1.3), encoded by ACSL4 or ACSBG1 or ACSL3 or ACSBG2 or SLC27A2 or ACSL1 or ACSL6 or ACSL5 or MEIKIN. MetaNetX MNXR99150.
- AMP + palmitoyl-CoA + PPi <=> ATP + CoA + palmitate in the cytosol. MAR00217 (EC 6.2.1.3), encoded by ACSL4 or ACSBG1 or ACSL3 or ACSBG2 or SLC27A2 or ACSL1 or ACSL6 or ACSL5 or MEIKIN. PMID 8584017, 10548543, 17379924, 17681178, 10548543. KEGG R01280; MetaNetX MNXR99153.
- AMP + palmitoleoyl-CoA + PPi <=> ATP + CoA + palmitolate in the cytosol. MAR00226 (EC 6.2.1.3), encoded by ACSL4 or ACSBG1 or ACSL3 or ACSBG2 or SLC27A2 or ACSL1 or ACSL6 or ACSL5 or MEIKIN. PMID 8584017, 9784915, 10479480.
- 7-hexadecenoyl-CoA + AMP + PPi => 7-palmitoleic acid + ATP + CoA in the cytosol. MAR00233 (EC 6.2.1.3), encoded by ACSL4 or ACSBG1 or ACSL3 or ACSBG2 or SLC27A2 or ACSL1 or ACSL6 or ACSL5 or MEIKIN. Closed in the default model.
- AMP + heptadecanoyl-CoA + PPi <=> ATP + CoA + margaric acid in the cytosol. MAR00237 (EC 6.2.1.3), encoded by ACSL4 or ACSBG1 or ACSL3 or ACSBG2 or SLC27A2 or ACSL1 or ACSL6 or ACSL5 or MEIKIN.
- (10Z)-heptadecenoic acid + ATP + CoA <=> (10Z)-heptadecenoyl-CoA + AMP + PPi in the cytosol. MAR00241 (EC 6.2.1.3), encoded by ACSL4 or ACSBG1 or ACSL3 or ACSBG2 or SLC27A2 or ACSL1 or ACSL6 or ACSL5 or MEIKIN.
- 9-heptadecenoyl-CoA + AMP + PPi <=> 9-heptadecylenic acid + ATP + CoA in the cytosol. MAR00245 (EC 6.2.1.3), encoded by ACSL4 or ACSBG1 or ACSL3 or ACSBG2 or SLC27A2 or ACSL1 or ACSL6 or ACSL5 or MEIKIN.
- AMP + PPi + stearoyl-CoA <=> ATP + CoA + stearate in the cytosol. MAR00249 (EC 6.2.1.3), encoded by ACSL4 or ACSBG1 or ACOT2 or ACSL3 or ACSBG2 or SLC27A2 or ACSL1 or ACSL6 or ACOT4 or ACSL5 or MEIKIN. PMID 8584017.
- (13Z)-octadecenoic acid + ATP + CoA <=> (13Z)-octadecenoyl-CoA + AMP + PPi in the cytosol. MAR00255 (EC 6.2.1.3), encoded by ACSL4 or ACSBG1 or ACSL3 or ACSBG2 or SLC27A2 or ACSL1 or ACSL6 or ACSL5 or MEIKIN.
- (13Z)-octadecenoyl-CoA + AMP + PPi => (7Z)-octadecenoic acid + ATP + CoA in the cytosol. MAR00271 (EC 6.2.1.3), encoded by ACSL4 or ACSBG1 or ACSL3 or ACSBG2 or SLC27A2 or ACSL1 or ACSL6 or ACSL5 or MEIKIN. Closed in the default model.
- AMP + cis-vaccenoyl-CoA + PPi <=> ATP + cis-vaccenic acid + CoA in the cytosol. MAR00259 (EC 6.2.1.3), encoded by ACSL4 or ACSBG1 or ACSL3 or ACSBG2 or SLC27A2 or ACSL1 or ACSL6 or ACSL5 or MEIKIN.
- ATP + CoA + oleate => AMP + oleoyl-CoA + PPi in the cytosol. MAR00263 (EC 6.2.1.3), encoded by ACSL4 or ACSBG1 or ACSL3 or ACSBG2 or SLC27A2 or ACSL1 or ACSL6 or ACSL5 or MEIKIN. PMID 8584017. MetaNetX MNXR99168. Closed in the default model.
- (9E)-octadecenoyl-CoA + AMP + PPi <=> ATP + CoA + elaidate in the cytosol. MAR00267 (EC 6.2.1.3), encoded by ACSL4 or ACSBG1 or ACSL3 or ACSBG2 or SLC27A2 or ACSL1 or ACSL6 or ACSL5 or MEIKIN.
- (6Z,9Z)-octadecadienoic acid + ATP + CoA => (6Z,9Z)-octadecadienoyl-CoA + AMP + PPi in the cytosol. MAR00275 (EC 6.2.1.3), encoded by ACSL4 or ACSBG1 or ACSL3 or ACSBG2 or SLC27A2 or ACSL1 or ACSL6 or ACSL5 or MEIKIN. Closed in the default model.
- AMP + nonadecanoyl-CoA + PPi <=> ATP + CoA + nonadecylic acid in the cytosol. MAR00279 (EC 6.2.1.3), encoded by ACSL4 or ACSBG1 or ACSL3 or ACSBG2 or SLC27A2 or ACSL1 or ACSL6 or ACSL5 or MEIKIN.
- AMP + eicosanoyl-CoA + PPi => ATP + CoA + eicosanoate in the cytosol. MAR00283 (EC 6.2.1.3), encoded by ACSL4 or ACSBG1 or ACSL3 or ACSBG2 or SLC27A2 or ACSL1 or ACSL6 or ACSL5 or MEIKIN. Rhea 46211, 46208; MetaNetX MNXR99181. Closed in the default model.
- (13Z)-eicosenoic acid + ATP + CoA <=> (13Z)-eicosenoyl-CoA + AMP + PPi in the cytosol. MAR00289 (EC 6.2.1.3), encoded by ACSL4 or ACSBG1 or ACSL3 or ACSBG2 or SLC27A2 or ACSL1 or ACSL6 or ACSL5 or MEIKIN.
- (11Z)-eicosenoyl-CoA + AMP + PPi <=> ATP + cis-gondoic acid + CoA in the cytosol. MAR00293 (EC 6.2.1.3), encoded by ACSL4 or ACSBG1 or ACSL3 or ACSBG2 or SLC27A2 or ACSL1 or ACSL6 or ACSL5 or MEIKIN.
- 9-eicosenoic acid + ATP + CoA <=> 9-eicosenoyl-CoA + AMP + PPi in the cytosol. MAR00297 (EC 6.2.1.3), encoded by ACSL4 or ACSBG1 or ACSL3 or ACSBG2 or SLC27A2 or ACSL1 or ACSL6 or ACSL5 or MEIKIN.
- (8Z,11Z)-eicosadienoyl-CoA + AMP + PPi <=> 8,11-eicosadienoic acid + ATP + CoA in the cytosol. MAR00301 (EC 6.2.1.3), encoded by ACSL4 or ACSBG1 or ACSL3 or ACSBG2 or SLC27A2 or ACSL1 or ACSL6 or ACSL5 or MEIKIN.
- (5Z,8Z,11Z)-eicosatrienoyl-CoA + AMP + PPi <=> ATP + CoA + mead acid in the cytosol. MAR00305 (EC 6.2.1.3), encoded by ACSL4 or ACSBG1 or ACSL3 or ACSBG2 or SLC27A2 or ACSL1 or ACSL6 or ACSL5 or MEIKIN.
- AMP + heneicosanoyl-CoA + PPi <=> ATP + CoA + henicosanoic acid in the cytosol. MAR00309 (EC 6.2.1.3), encoded by ACSL4 or ACSBG1 or ACSL3 or ACSBG2 or SLC27A2 or ACSL1 or ACSL6 or ACSL5 or MEIKIN.
- AMP + docosanoyl-CoA + PPi <=> ATP + behenic acid + CoA in the cytosol. MAR00313 (EC 6.2.1.3), encoded by ACSL4 or ACSBG1 or ACSL3 or ACSBG2 or SLC27A2 or ACSL1 or ACSL6 or ACSL5 or MEIKIN.
- (13Z)-docosenoyl-CoA + AMP + PPi <=> ATP + cis-erucic acid + CoA in the cytosol. MAR00319 (EC 6.2.1.3), encoded by ACSL4 or ACSBG1 or ACSL3 or ACSBG2 or SLC27A2 or ACSL1 or ACSL6 or ACSL5 or MEIKIN.
- (11Z)-docosenoyl-CoA + AMP + PPi <=> ATP + cis-cetoleic acid + CoA in the cytosol. MAR00323 (EC 6.2.1.3), encoded by ACSL4 or ACSBG1 or ACSL3 or ACSBG2 or SLC27A2 or ACSL1 or ACSL6 or ACSL5 or MEIKIN.
- AMP + PPi + tricosanoyl-CoA <=> ATP + CoA + tricosanoic acid in the cytosol. MAR00327 (EC 6.2.1.3), encoded by ACSL4 or ACSBG1 or ACSL3 or ACSBG2 or SLC27A2 or ACSL1 or ACSL6 or ACSL5 or MEIKIN.
- AMP + PPi + tetracosanoyl-CoA => ATP + CoA + lignocerate in the cytosol. MAR00331 (EC 6.2.1.3), encoded by ACSL4 or ACSBG1 or ACSL3 or ACSBG2 or SLC27A2 or ACSL1 or ACSL6 or ACSL5 or MEIKIN. Closed in the default model.
- (15Z)-tetracosenoyl-CoA + AMP + PPi <=> ATP + CoA + nervonic acid in the cytosol. MAR00337 (EC 6.2.1.3), encoded by ACSL4 or ACSBG1 or ACSL3 or ACSBG2 or SLC27A2 or ACSL1 or ACSL6 or ACSL5 or MEIKIN.
- AMP + hexacosanoyl-CoA + PPi <=> ATP + cerotic acid + CoA in the cytosol. MAR00341 (EC 6.2.1.3), encoded by ACSL4 or ACSBG1 or ACSL3 or ACSBG2 or SLC27A2 or ACSL1 or ACSL6 or ACSL5 or MEIKIN.
- AMP + hexacosenoyl-CoA + PPi <=> ATP + CoA + ximenic acid in the cytosol. MAR00345 (EC 6.2.1.3), encoded by ACSL4 or ACSBG1 or ACSL3 or ACSBG2 or SLC27A2 or ACSL1 or ACSL6 or ACSL5 or MEIKIN.
- AMP + linolenoyl-CoA + PPi <=> ATP + CoA + linolenate in the cytosol. MAR00349 (EC 6.2.1.3), encoded by ACSL4 or ACSBG1 or ACSL3 or ACSBG2 or SLC27A2 or ACSL1 or ACSL6 or ACSL5 or MEIKIN.
- (6Z,9Z,12Z,15Z)-octadecatetraenoyl-CoA + AMP + PPi <=> ATP + CoA + stearidonic acid in the cytosol. MAR00353 (EC 6.2.1.3), encoded by ACSL4 or ACSBG1 or ACSL3 or ACSBG2 or SLC27A2 or ACSL1 or ACSL6 or ACSL5 or MEIKIN.
- (8Z,11Z,14Z,17Z)-eicosatetraenoyl-CoA + AMP + PPi <=> ATP + CoA + omega-3-arachidonic acid in the cytosol. MAR00357 (EC 6.2.1.3), encoded by ACSL4 or ACSBG1 or ACSL3 or ACSBG2 or SLC27A2 or ACSL1 or ACSL6 or ACSL5 or MEIKIN.
- (5Z,8Z,11Z,14Z,17Z)-eicosapentaenoyl-CoA + AMP + PPi <=> ATP + CoA + EPA in the cytosol. MAR00361 (EC 6.2.1.3), encoded by ACSL4 or ACSBG1 or ACSL3 or ACSBG2 or SLC27A2 or ACSL1 or ACSL6 or ACSL5 or MEIKIN. PMID 10479480, 9784915, 10479480, 9784915.
- (7Z,10Z,13Z,16Z,19Z)-docosapentaenoyl-CoA + AMP + PPi <=> ATP + CoA + DPA in the cytosol. MAR00365 (EC 6.2.1.3), encoded by ACSL4 or ACSBG1 or ACSL3 or ACSBG2 or SLC27A2 or ACSL1 or ACSL6 or ACSL5 or MEIKIN.
- (9Z,12Z,15Z,18Z,21Z)-TPA + ATP + CoA <=> (9Z,12Z,15Z,18Z,21Z)-tetracosapentaenoyl-CoA + AMP + PPi in the cytosol. MAR00369 (EC 6.2.1.3), encoded by ACSL4 or ACSBG1 or ACSL3 or ACSBG2 or SLC27A2 or ACSL1 or ACSL6 or ACSL5 or MEIKIN.
- (6Z,9Z,12Z,15Z,18Z,21Z)-THA + ATP + CoA <=> (6Z,9Z,12Z,15Z,18Z,21Z)-tetracosahexaenoyl-CoA + AMP + PPi in the cytosol. MAR00373 (EC 6.2.1.3), encoded by ACSL4 or ACSBG1 or ACSL3 or ACSBG2 or SLC27A2 or ACSL1 or ACSL6 or ACSL5 or MEIKIN. PMID 9784915, 9784915.
- (4Z,7Z,10Z,13Z,16Z,19Z)-docosahexaenoyl-CoA + AMP + PPi <=> ATP + CoA + DHA in the cytosol. MAR00377 (EC 6.2.1.3), encoded by ACSL4 or ACSBG1 or ACSL3 or ACSBG2 or SLC27A2 or ACSL1 or ACSL6 or ACSL5 or MEIKIN.
- (11Z,14Z,17Z)-eicosatrienoic acid + ATP + CoA <=> (11Z,14Z,17Z)-eicosatrienoyl-CoA + AMP + PPi in the cytosol. MAR00381 (EC 6.2.1.3), encoded by ACSL4 or ACSBG1 or ACSL3 or ACSBG2 or SLC27A2 or ACSL1 or ACSL6 or ACSL5 or MEIKIN.
- 13,16,19-docosatrienoic acid + ATP + CoA <=> 13,16,19-docosatrienoyl-CoA + AMP + PPi in the cytosol. MAR00385 (EC 6.2.1.3), encoded by ACSL4 or ACSBG1 or ACSL3 or ACSBG2 or SLC27A2 or ACSL1 or ACSL6 or ACSL5 or MEIKIN.
- 10,13,16,19-docosatetraenoic acid + ATP + CoA <=> 10,13,16,19-docosatetraenoyl-CoA + AMP + PPi in the cytosol. MAR00389 (EC 6.2.1.3), encoded by ACSL4 or ACSBG1 or ACSL3 or ACSBG2 or SLC27A2 or ACSL1 or ACSL6 or ACSL5 or MEIKIN.
- 12,15,18,21-tetracosatetraenoic acid + ATP + CoA <=> 12,15,18,21-tetracosatetraenoyl-CoA + AMP + PPi in the cytosol. MAR00393 (EC 6.2.1.3), encoded by ACSL4 or ACSBG1 or ACSL3 or ACSBG2 or SLC27A2 or ACSL1 or ACSL6 or ACSL5 or MEIKIN.
- AMP + linoleoyl-CoA + PPi <=> ATP + CoA + linoleate in the cytosol. MAR00397 (EC 6.2.1.3), encoded by ACSL4 or ACSBG1 or ACSL3 or ACSBG2 or SLC27A2 or ACSL1 or ACSL6 or ACSL5 or MEIKIN. PMID 8584017. MetaNetX MNXR99175.
- AMP + gamma-linolenoyl-CoA + PPi <=> ATP + CoA + gamma-linolenate in the cytosol. MAR00401 (EC 6.2.1.3), encoded by ACSL4 or ACSBG1 or ACSL3 or ACSBG2 or SLC27A2 or ACSL1 or ACSL6 or ACSL5 or MEIKIN. PMID 8584017.
- AMP + dihomo-gamma-linolenoyl-CoA + PPi <=> ATP + CoA + dihomo-gamma-linolenate in the cytosol. MAR00405 (EC 6.2.1.3), encoded by ACSL4 or ACSBG1 or ACSL3 or ACSBG2 or SLC27A2 or ACSL1 or ACSL6 or ACSL5 or MEIKIN.
- AMP + arachidonyl-CoA + PPi <=> arachidonate + ATP + CoA in the cytosol. MAR00409 (EC 6.2.1.3), encoded by ACSL4 or ACSBG1 or ACSL3 or ACSBG2 or SLC27A2 or ACSL1 or ACSL6 or ACSL5 or MEIKIN. PMID 8584017, 12525535, 11889465. KEGG R01598; MetaNetX MNXR99183.
- (7Z,10Z,13Z,16Z)-docosatetraenoyl-CoA + AMP + PPi <=> adrenic acid + ATP + CoA in the cytosol. MAR00413 (EC 6.2.1.3), encoded by ACSL4 or ACSBG1 or ACSL3 or ACSBG2 or SLC27A2 or ACSL1 or ACSL6 or ACSL5 or MEIKIN.
- (9Z,12Z,15Z,18Z)-TTA + ATP + CoA <=> (9Z,12Z,15Z,18Z)-tetracosatetraenoyl-CoA + AMP + PPi in the cytosol. MAR00417 (EC 6.2.1.3), encoded by ACSL4 or ACSBG1 or ACSL3 or ACSBG2 or SLC27A2 or ACSL1 or ACSL6 or ACSL5 or MEIKIN.
- (6Z,9Z,12Z,15Z,18Z)-TPA + ATP + CoA <=> (6Z,9Z,12Z,15Z,18Z)-tetracosapentaenoyl-CoA + AMP + PPi in the cytosol. MAR00421 (EC 6.2.1.3), encoded by ACSL4 or ACSBG1 or ACSL3 or ACSBG2 or SLC27A2 or ACSL1 or ACSL6 or ACSL5 or MEIKIN. PMID 10479480, 9784915, 10479480, 9784915.
- (4Z,7Z,10Z,13Z,16Z)-DPA + ATP + CoA <=> (4Z,7Z,10Z,13Z,16Z)-docosapentaenoyl-CoA + AMP + PPi in the cytosol. MAR00425 (EC 6.2.1.3), encoded by ACSL4 or ACSBG1 or ACSL3 or ACSBG2 or SLC27A2 or ACSL1 or ACSL6 or ACSL5 or MEIKIN.
- (11Z,14Z)-eicosadienoic acid + ATP + CoA <=> (11Z,14Z)-eicosadienoyl-CoA + AMP + PPi in the cytosol. MAR00429 (EC 6.2.1.3), encoded by ACSL4 or ACSBG1 or ACSL3 or ACSBG2 or SLC27A2 or ACSL1 or ACSL6 or ACSL5 or MEIKIN.
- (13Z,16Z)-docosadienoic acid + ATP + CoA <=> (13Z,16Z)-docosadienoyl-CoA + AMP + PPi in the cytosol. MAR00433 (EC 6.2.1.3), encoded by ACSL4 or ACSBG1 or ACSL3 or ACSBG2 or SLC27A2 or ACSL1 or ACSL6 or ACSL5 or MEIKIN.
- 10,13,16-docosatrienoyl-CoA + AMP + PPi <=> 10,13,16-docosatriynoic acid + ATP + CoA in the cytosol. MAR00437 (EC 6.2.1.3), encoded by ACSL4 or ACSBG1 or ACSL3 or ACSBG2 or SLC27A2 or ACSL1 or ACSL6 or ACSL5 or MEIKIN.